Butanoate metabolism in Francisella tularensis subsp. holarctica FSC200
Subsystem of Path2Models BMID000000142272, a genome-scale metabolic model of Francisella tularensis subsp. holarctica FSC200. It holds 7 reactions and 10 genes.
The model assigns no subsystems; reactions are grouped by the KEGG pathway of their KEGG reaction, so a group may be only a fragment of its pathway. Arrows are two-way because the pipeline did not curate directions.

1. (S)-3-Hydroxybutanoyl-CoA:NAD+ oxidoreductase (MNXR2899_i), EC 1.1.1.157, 1.1.1.211, 1.1.1.35
   H(+) + NADH(2-) + acetoacetyl-CoA(4-) <=> (S)-3-hydroxybutanoyl-CoA(4-) + NAD(+)  (intracellular)
   Genes: FTS_0583

2. (S)-3-Hydroxybutanoyl-CoA:NADP+ oxidoreductase (MNXR5688_i), EC 1.1.1.157, 1.1.1.35
   H(+) + acetoacetyl-CoA(4-) + NADPH <=> (S)-3-hydroxybutanoyl-CoA(4-) + NADP(+)  (intracellular)
   Genes: FTS_0583

3. L-glutamate 1-carboxy-lyase (4-aminobutanoate-forming) (MNXR31600_i), EC 4.1.1.15, 4.1.1.19
   H(+) + L-glutamate <=> CO(2) + 4-aminobutanoate  (intracellular)
   Genes: FTS_1815

4. pyruvate:pyruvate acetaldehydetransferase (decarboxylating) (MNXR392_i), EC 2.2.1.6, 4.1.3.18
   H(+) + 2 pyruvate <=> CO(2) + 2-acetyllactate  (intracellular)
   Genes: FTS_0899

5. pyruvate:ferredoxin 2-oxidoreductase (CoA-acetylating) (MNXR56605_i), EC 1.2.7.-, 1.2.7.1
   H(+) + CO(2) + reduced ferredoxin + acetyl-CoA(4-) <=> CoA + oxidized ferredoxin + pyruvate  (intracellular)
   Genes: FTS_0309 or FTS_0310 or FTS_0311

6. Acetyl-CoA:formate C-acetyltransferase (MNXR4175_i), EC 1.97.1.4, 2.3.1.54
   CoA + pyruvate <=> acetyl-CoA(4-) + formate  (intracellular)
   Genes: FTS_0309 or FTS_0310 or FTS_0311

7. Succinate:ubiquinone oxidoreductase (MNXR35686_i), EC 1.3.5.1
   succinate(2-) + Ubiquinone <=> Ubiquinol + fumarate(2-)  (intracellular)
   Genes: FTS_1740 or FTS_1741 or FTS_1742 or FTS_1743